ecYeast9-integrated (HanhanXioyoge/ECOMAP): Transport (part 26 of 38)
Organism: Saccharomyces cerevisiae S288C
5252 reactions and 573 genes.
The model file names no subsystems; reactions are grouped by the subsystem or pathway that their identifiers have in BiGG, VMH, KEGG or MetaCyc, so a group may be only a fragment of its pathway.

2886. PG phospholipase C (1-18:0, 2-16:1), mitochondrial membrane, EC 3.1.4.-
   H2O [mitochondrial membrane] + phosphatidylglycerol (1-18:0, 2-16:1) [mitochondrial membrane] + 4.05035 prot_Q08959 [cytoplasm] => 2 H+ [mitochondrial membrane] + glycerol 3-phosphate [mitochondrial membrane] + diglyceride (1-18:0, 2-16:1) [mitochondrial membrane]
   Genes: PGC1 [YPL206C]

2887. phosphatidylglycerolphosphate synthase (1-18:1, 2-16:1), mitochondrial membrane, EC 2.7.8.5
   CDP-diacylglycerol (1-18:1, 2-16:1) [mitochondrial membrane] + glycerol 3-phosphate [mitochondrial membrane] + 7.04772 prot_P25578 [cytoplasm] => CMP [mitochondrial membrane] + 3-(3-sn-phosphatidyl)-sn-glycerol 1-phosphate (1-18:1, 2-16:1) [mitochondrial membrane]
   Genes: PGS1 [YCL004W]

2888. PGP phosphatase (1-18:1, 2-16:1), mitochondrial membrane, EC 3.1.3.27
   3-(3-sn-phosphatidyl)-sn-glycerol 1-phosphate (1-18:1, 2-16:1) [mitochondrial membrane] + H2O [mitochondrial membrane] + 0.242419 prot_P38812 [cytoplasm] => 2 H+ [mitochondrial membrane] + phosphate [mitochondrial membrane] + phosphatidylglycerol (1-18:1, 2-16:1) [mitochondrial membrane]
   Genes: GEP4 [YHR100C]

2889. CL synthase (1-16:0, 2-16:1, 3-18:1, 4-16:1), mitochondrial membrane, EC 2.7.8.41
   CDP-diacylglycerol (1-16:0, 2-16:1) [mitochondrial membrane] + phosphatidylglycerol (1-18:1, 2-16:1) [mitochondrial membrane] + 4334.52 prot_Q07560 [cytoplasm] => 2 H+ [mitochondrial membrane] + CMP [mitochondrial membrane] + cardiolipin (1-16:0, 2-16:1, 3-18:1, 4-16:1) [mitochondrial membrane]
   Genes: CRD1 [YDL142C]

2890. CL synthase (1-16:1, 2-16:1, 3-18:1, 4-16:1), mitochondrial membrane, EC 2.7.8.41
   CDP-diacylglycerol (1-16:1, 2-16:1) [mitochondrial membrane] + phosphatidylglycerol (1-18:1, 2-16:1) [mitochondrial membrane] + 4334.52 prot_Q07560 [cytoplasm] => 2 H+ [mitochondrial membrane] + CMP [mitochondrial membrane] + cardiolipin (1-16:1, 2-16:1, 3-18:1, 4-16:1) [mitochondrial membrane]
   Genes: CRD1 [YDL142C]

2891. CL synthase (1-18:0, 2-16:1, 3-18:1, 4-16:1), mitochondrial membrane, EC 2.7.8.41
   CDP-diacylglycerol (1-18:0, 2-16:1) [mitochondrial membrane] + phosphatidylglycerol (1-18:1, 2-16:1) [mitochondrial membrane] + 4334.52 prot_Q07560 [cytoplasm] => 2 H+ [mitochondrial membrane] + CMP [mitochondrial membrane] + cardiolipin (1-18:0, 2-16:1, 3-18:1, 4-16:1) [mitochondrial membrane]
   Genes: CRD1 [YDL142C]

2892. CL synthase (1-18:1, 2-16:1, 3-18:1, 4-16:1), mitochondrial membrane, EC 2.7.8.41
   CDP-diacylglycerol (1-18:1, 2-16:1) [mitochondrial membrane] + phosphatidylglycerol (1-18:1, 2-16:1) [mitochondrial membrane] + 4334.52 prot_Q07560 [cytoplasm] => 2 H+ [mitochondrial membrane] + CMP [mitochondrial membrane] + cardiolipin (1-18:1, 2-16:1, 3-18:1, 4-16:1) [mitochondrial membrane]
   Genes: CRD1 [YDL142C]

2893. CL synthase (1-16:0, 2-18:1, 3-18:1, 4-16:1), mitochondrial membrane, EC 2.7.8.41
   CDP-diacylglycerol (1-16:0, 2-18:1) [mitochondrial membrane] + phosphatidylglycerol (1-18:1, 2-16:1) [mitochondrial membrane] + 4334.52 prot_Q07560 [cytoplasm] => 2 H+ [mitochondrial membrane] + CMP [mitochondrial membrane] + cardiolipin (1-16:0, 2-18:1, 3-18:1, 4-16:1) [mitochondrial membrane]
   Genes: CRD1 [YDL142C]

2894. CL synthase (1-16:1, 2-18:1, 3-18:1, 4-16:1), mitochondrial membrane, EC 2.7.8.41
   CDP-diacylglycerol (1-16:1, 2-18:1) [mitochondrial membrane] + phosphatidylglycerol (1-18:1, 2-16:1) [mitochondrial membrane] + 4334.52 prot_Q07560 [cytoplasm] => 2 H+ [mitochondrial membrane] + CMP [mitochondrial membrane] + cardiolipin (1-16:1, 2-18:1, 3-18:1, 4-16:1) [mitochondrial membrane]
   Genes: CRD1 [YDL142C]

2895. PG phospholipase C (1-18:1, 2-16:1), mitochondrial membrane, EC 3.1.4.-
   H2O [mitochondrial membrane] + phosphatidylglycerol (1-18:1, 2-16:1) [mitochondrial membrane] + 3.33391 prot_Q08959 [cytoplasm] => 2 H+ [mitochondrial membrane] + glycerol 3-phosphate [mitochondrial membrane] + diglyceride (1-18:1, 2-16:1) [mitochondrial membrane]
   Genes: PGC1 [YPL206C]

2896. phosphatidylglycerolphosphate synthase (1-16:0, 2-18:1), mitochondrial membrane, EC 2.7.8.5
   CDP-diacylglycerol (1-16:0, 2-18:1) [mitochondrial membrane] + glycerol 3-phosphate [mitochondrial membrane] + 7.04772 prot_P25578 [cytoplasm] => CMP [mitochondrial membrane] + 3-(3-sn-phosphatidyl)-sn-glycerol 1-phosphate (1-16:0, 2-18:1) [mitochondrial membrane]
   Genes: PGS1 [YCL004W]

2897. PGP phosphatase (1-16:0, 2-18:1), mitochondrial membrane, EC 3.1.3.27
   3-(3-sn-phosphatidyl)-sn-glycerol 1-phosphate (1-16:0, 2-18:1) [mitochondrial membrane] + H2O [mitochondrial membrane] + 0.242419 prot_P38812 [cytoplasm] => 2 H+ [mitochondrial membrane] + phosphate [mitochondrial membrane] + phosphatidylglycerol (1-16:0, 2-18:1) [mitochondrial membrane]
   Genes: GEP4 [YHR100C]

2898. CL synthase (1-16:0, 2-16:1, 3-16:0, 4-18:1), mitochondrial membrane, EC 2.7.8.41
   CDP-diacylglycerol (1-16:0, 2-16:1) [mitochondrial membrane] + phosphatidylglycerol (1-16:0, 2-18:1) [mitochondrial membrane] + 4334.52 prot_Q07560 [cytoplasm] => 2 H+ [mitochondrial membrane] + CMP [mitochondrial membrane] + cardiolipin (1-16:0, 2-16:1, 3-16:0, 4-18:1) [mitochondrial membrane]
   Genes: CRD1 [YDL142C]

2899. CL (1-16:0, 2-16:1, 3-16:0, 4-18:1) phospholipase (1-position), mitochondrial membrane, EC 3.5.1.-
   H2O [mitochondrial membrane] + cardiolipin (1-16:0, 2-16:1, 3-16:0, 4-18:1) [mitochondrial membrane] + 0.0897947 prot_P53264 [cytoplasm] => H+ [mitochondrial membrane] + palmitate [mitochondrial membrane] + monolysocardiolipin (2-16:1, 3-16:0, 4-18:1) [mitochondrial membrane]
   Genes: CLD1 [YGR110W]

2900. CL (1-16:0, 2-16:1, 3-16:0, 4-18:1) phospholipase (3-position), mitochondrial membrane, EC 3.5.1.-
   H2O [mitochondrial membrane] + cardiolipin (1-16:0, 2-16:1, 3-16:0, 4-18:1) [mitochondrial membrane] + 0.0897947 prot_P53264 [cytoplasm] => H+ [mitochondrial membrane] + palmitate [mitochondrial membrane] + monolysocardiolipin (1-16:0, 2-16:1, 4-18:1) [mitochondrial membrane]
   Genes: CLD1 [YGR110W]

2901. cardiolipin (1-16:0, 2-16:1, 3-16:0, 4-18:1) [mitochondrial membrane] SLIME rxn
   cardiolipin (1-16:0, 2-16:1, 3-16:0, 4-18:1) [mitochondrial membrane] => 1.37991 cardiolipin backbone [mitochondrial membrane] + 0.512858 C16:0 chain [cytoplasm] + 0.254413 C16:1 chain [cytoplasm] + 0.282467 C18:1 chain [cytoplasm]

2902. CL synthase (1-16:1, 2-16:1, 3-16:0, 4-18:1), mitochondrial membrane, EC 2.7.8.41
   CDP-diacylglycerol (1-16:1, 2-16:1) [mitochondrial membrane] + phosphatidylglycerol (1-16:0, 2-18:1) [mitochondrial membrane] + 4334.52 prot_Q07560 [cytoplasm] => 2 H+ [mitochondrial membrane] + CMP [mitochondrial membrane] + cardiolipin (1-16:1, 2-16:1, 3-16:0, 4-18:1) [mitochondrial membrane]
   Genes: CRD1 [YDL142C]

2903. CL synthase (1-18:0, 2-16:1, 3-16:0, 4-18:1), mitochondrial membrane, EC 2.7.8.41
   CDP-diacylglycerol (1-18:0, 2-16:1) [mitochondrial membrane] + phosphatidylglycerol (1-16:0, 2-18:1) [mitochondrial membrane] + 4334.52 prot_Q07560 [cytoplasm] => 2 H+ [mitochondrial membrane] + CMP [mitochondrial membrane] + cardiolipin (1-18:0, 2-16:1, 3-16:0, 4-18:1) [mitochondrial membrane]
   Genes: CRD1 [YDL142C]

2904. CL (1-18:0, 2-16:1, 3-16:0, 4-18:1) phospholipase (1-position), mitochondrial membrane, EC 3.5.1.-
   H2O [mitochondrial membrane] + cardiolipin (1-18:0, 2-16:1, 3-16:0, 4-18:1) [mitochondrial membrane] + 0.0897947 prot_P53264 [cytoplasm] => H+ [mitochondrial membrane] + monolysocardiolipin (2-16:1, 3-16:0, 4-18:1) [mitochondrial membrane] + stearate [mitochondrial membrane]
   Genes: CLD1 [YGR110W]

2905. CL (1-18:0, 2-16:1, 3-16:0, 4-18:1) phospholipase (3-position), mitochondrial membrane, EC 3.5.1.-
   H2O [mitochondrial membrane] + cardiolipin (1-18:0, 2-16:1, 3-16:0, 4-18:1) [mitochondrial membrane] + 0.0897947 prot_P53264 [cytoplasm] => H+ [mitochondrial membrane] + palmitate [mitochondrial membrane] + monolysocardiolipin (1-18:0, 2-16:1, 4-18:1) [mitochondrial membrane]
   Genes: CLD1 [YGR110W]

2906. cardiolipin (1-18:0, 2-16:1, 3-16:0, 4-18:1) [mitochondrial membrane] SLIME rxn
   cardiolipin (1-18:0, 2-16:1, 3-16:0, 4-18:1) [mitochondrial membrane] => 1.40796 cardiolipin backbone [mitochondrial membrane] + 0.256429 C16:0 chain [cytoplasm] + 0.254413 C16:1 chain [cytoplasm] + 0.284483 C18:0 chain [cytoplasm] + 0.282467 C18:1 chain [cytoplasm]

2907. CL synthase (1-18:1, 2-16:1, 3-16:0, 4-18:1), mitochondrial membrane, EC 2.7.8.41
   CDP-diacylglycerol (1-18:1, 2-16:1) [mitochondrial membrane] + phosphatidylglycerol (1-16:0, 2-18:1) [mitochondrial membrane] + 4334.52 prot_Q07560 [cytoplasm] => 2 H+ [mitochondrial membrane] + CMP [mitochondrial membrane] + cardiolipin (1-18:1, 2-16:1, 3-16:0, 4-18:1) [mitochondrial membrane]
   Genes: CRD1 [YDL142C]

2908. CL synthase (1-16:0, 2-18:1, 3-16:0, 4-18:1), mitochondrial membrane, EC 2.7.8.41
   CDP-diacylglycerol (1-16:0, 2-18:1) [mitochondrial membrane] + phosphatidylglycerol (1-16:0, 2-18:1) [mitochondrial membrane] + 4334.52 prot_Q07560 [cytoplasm] => 2 H+ [mitochondrial membrane] + CMP [mitochondrial membrane] + cardiolipin (1-16:0, 2-18:1, 3-16:0, 4-18:1) [mitochondrial membrane]
   Genes: CRD1 [YDL142C]

2909. CL (1-16:0, 2-18:1, 3-16:0, 4-18:1) phospholipase (1-position), mitochondrial membrane, EC 3.5.1.-
   H2O [mitochondrial membrane] + cardiolipin (1-16:0, 2-18:1, 3-16:0, 4-18:1) [mitochondrial membrane] + 0.0897947 prot_P53264 [cytoplasm] => H+ [mitochondrial membrane] + palmitate [mitochondrial membrane] + monolysocardiolipin (2-18:1, 3-16:0, 4-18:1) [mitochondrial membrane]
   Genes: CLD1 [YGR110W]

2910. CL (1-16:0, 2-18:1, 3-16:0, 4-18:1) phospholipase (3-position), mitochondrial membrane, EC 3.5.1.-
   H2O [mitochondrial membrane] + cardiolipin (1-16:0, 2-18:1, 3-16:0, 4-18:1) [mitochondrial membrane] + 0.0897947 prot_P53264 [cytoplasm] => H+ [mitochondrial membrane] + palmitate [mitochondrial membrane] + monolysocardiolipin (1-16:0, 2-18:1, 4-18:1) [mitochondrial membrane]
   Genes: CLD1 [YGR110W]

2911. cardiolipin (1-16:0, 2-18:1, 3-16:0, 4-18:1) [mitochondrial membrane] SLIME rxn
   cardiolipin (1-16:0, 2-18:1, 3-16:0, 4-18:1) [mitochondrial membrane] => 1.40796 cardiolipin backbone [mitochondrial membrane] + 0.512858 C16:0 chain [cytoplasm] + 0.564934 C18:1 chain [cytoplasm]

2912. CL synthase (1-16:1, 2-18:1, 3-16:0, 4-18:1), mitochondrial membrane, EC 2.7.8.41
   CDP-diacylglycerol (1-16:1, 2-18:1) [mitochondrial membrane] + phosphatidylglycerol (1-16:0, 2-18:1) [mitochondrial membrane] + 4334.52 prot_Q07560 [cytoplasm] => 2 H+ [mitochondrial membrane] + CMP [mitochondrial membrane] + cardiolipin (1-16:1, 2-18:1, 3-16:0, 4-18:1) [mitochondrial membrane]
   Genes: CRD1 [YDL142C]

2913. PG phospholipase C (1-16:0, 2-18:1), mitochondrial membrane, EC 3.1.4.-
   H2O [mitochondrial membrane] + phosphatidylglycerol (1-16:0, 2-18:1) [mitochondrial membrane] + 2.89467 prot_Q08959 [cytoplasm] => 2 H+ [mitochondrial membrane] + glycerol 3-phosphate [mitochondrial membrane] + diglyceride (1-16:0, 2-18:1) [mitochondrial membrane]
   Genes: PGC1 [YPL206C]

2914. glycerol 3-phosphate transport, mitochondrion-mitochondrial membrane (reversible)
   glycerol 3-phosphate [mitochondrial membrane] => glycerol 3-phosphate [mitochondrion]

2915. glycerol-3-phosphate dehydrogenase (fad), EC 1.1.5.3
   FAD [mitochondrion] + glycerol 3-phosphate [mitochondrion] + H+ [mitochondrion] + 0.603846 prot_P32191 [cytoplasm] => dihydroxyacetone phosphate [mitochondrion] + FADH2 [mitochondrion]
   Genes: GUT2 [YIL155C]

2916. glycerol-3-phosphate dehydrogenase (NAD), EC 1.1.1.8
   dihydroxyacetone phosphate [mitochondrion] + H+ [mitochondrion] + NADH [mitochondrion] + 0.12149 prot_P41911 [cytoplasm] => glycerol 3-phosphate [mitochondrion] + NAD [mitochondrion]
   Genes: GPD2 [YOL059W]

2917. glycerol-3-phosphate shuttle (reversible)
   glycerol 3-phosphate [mitochondrion] => glycerol 3-phosphate [cytoplasm]

2918. glycerol-3-phosphate shuttle
   glycerol 3-phosphate [cytoplasm] => glycerol 3-phosphate [mitochondrion]

2919. glycerol 3-phosphate transport, mitochondrion-mitochondrial membrane
   glycerol 3-phosphate [mitochondrion] => glycerol 3-phosphate [mitochondrial membrane]

2920. glycerol 3-phosphate transport, cytoplasm-ER membrane
   glycerol 3-phosphate [cytoplasm] => glycerol 3-phosphate [endoplasmic reticulum membrane]

2921. glycerol 3-phosphate transport, cytoplasm-ER membrane (reversible)
   glycerol 3-phosphate [endoplasmic reticulum membrane] => glycerol 3-phosphate [cytoplasm]

2922. glycerol 3-phosphate transport, cytoplasm-lipid particle
   glycerol 3-phosphate [cytoplasm] => glycerol 3-phosphate [lipid particle]

2923. glycerol 3-phosphate transport, cytoplasm-lipid particle (reversible)
   glycerol 3-phosphate [lipid particle] => glycerol 3-phosphate [cytoplasm]

2924. dihydroxyacetone phosphate transport
   dihydroxyacetone phosphate [mitochondrion] => dihydroxyacetone phosphate [cytoplasm]

2925. dihydroxyacetone phosphate transport (reversible)
   dihydroxyacetone phosphate [cytoplasm] => dihydroxyacetone phosphate [mitochondrion]

2926. dihydroxyacetone phosphate transport, cytoplasm-ER membrane
   dihydroxyacetone phosphate [cytoplasm] => dihydroxyacetone phosphate [endoplasmic reticulum membrane]

2927. dihydroxyacetone phosphate transport, cytoplasm-ER membrane (reversible)
   dihydroxyacetone phosphate [endoplasmic reticulum membrane] => dihydroxyacetone phosphate [cytoplasm]

2928. dihydroxyacetone phosphate transport, cytoplasm-lipid particle
   dihydroxyacetone phosphate [cytoplasm] => dihydroxyacetone phosphate [lipid particle]

2929. dihydroxyacetone phosphate transport, cytoplasm-lipid particle (reversible)
   dihydroxyacetone phosphate [lipid particle] => dihydroxyacetone phosphate [cytoplasm]

2930. phosphatidylglycerol (1-16:0, 2-18:1) [mitochondrial membrane] SLIME rxn
   phosphatidylglycerol (1-16:0, 2-18:1) [mitochondrial membrane] => 0.749019 phosphatidylglycerol backbone [mitochondrial membrane] + 0.256429 C16:0 chain [cytoplasm] + 0.282467 C18:1 chain [cytoplasm]

2931. phosphatidylglycerol transport
   phosphatidylglycerol backbone [mitochondrial membrane] => phosphatidylglycerol backbone [cytoplasm]

2932. phosphatidylglycerol (1-18:1, 2-16:1) [mitochondrial membrane] SLIME rxn
   phosphatidylglycerol (1-18:1, 2-16:1) [mitochondrial membrane] => 0.747003 phosphatidylglycerol backbone [mitochondrial membrane] + 0.254413 C16:1 chain [cytoplasm] + 0.282467 C18:1 chain [cytoplasm]

2933. phosphatidylglycerol (1-18:0, 2-16:1) [mitochondrial membrane] SLIME rxn
   phosphatidylglycerol (1-18:0, 2-16:1) [mitochondrial membrane] => 0.749019 phosphatidylglycerol backbone [mitochondrial membrane] + 0.254413 C16:1 chain [cytoplasm] + 0.284483 C18:0 chain [cytoplasm]

2934. phosphatidylglycerol (1-16:1, 2-16:1) [mitochondrial membrane] SLIME rxn
   phosphatidylglycerol (1-16:1, 2-16:1) [mitochondrial membrane] => 0.71895 phosphatidylglycerol backbone [mitochondrial membrane] + 0.508826 C16:1 chain [cytoplasm]

2935. phosphatidylglycerol (1-16:0, 2-16:1) [mitochondrial membrane] SLIME rxn
   phosphatidylglycerol (1-16:0, 2-16:1) [mitochondrial membrane] => 0.720965 phosphatidylglycerol backbone [mitochondrial membrane] + 0.256429 C16:0 chain [cytoplasm] + 0.254413 C16:1 chain [cytoplasm]

2936. phosphatidylglycerol (1-16:1, 2-18:1) [mitochondrial membrane] SLIME rxn
   phosphatidylglycerol (1-16:1, 2-18:1) [mitochondrial membrane] => 0.747003 phosphatidylglycerol backbone [mitochondrial membrane] + 0.254413 C16:1 chain [cytoplasm] + 0.282467 C18:1 chain [cytoplasm]

2937. phosphatidate (1-16:1, 2-16:1) transport, ER membrane-mitochondrial membrane (reversible)
   phosphatidate (1-16:1, 2-16:1) [mitochondrial membrane] => phosphatidate (1-16:1, 2-16:1) [endoplasmic reticulum membrane]

2938. PS synthase (1-16:1, 2-16:1), ER membrane, EC 2.7.8.8
   CDP-diacylglycerol (1-16:1, 2-16:1) [endoplasmic reticulum membrane] + L-serine [endoplasmic reticulum membrane] + 0.0263291 prot_P08456 [cytoplasm] => 2 H+ [endoplasmic reticulum membrane] + CMP [endoplasmic reticulum membrane] + phosphatidyl-L-serine (1-16:1, 2-16:1) [endoplasmic reticulum membrane]
   Genes: CHO1 [YER026C]

2939. phosphatidyl-L-serine (1-16:1, 2-16:1) transport, ER membrane-mitochondrial membrane
   phosphatidyl-L-serine (1-16:1, 2-16:1) [endoplasmic reticulum membrane] => phosphatidyl-L-serine (1-16:1, 2-16:1) [mitochondrial membrane]

2940. PS decarboxylase (1-16:1, 2-16:1), mitochondrial membrane, EC 4.1.1.65
   phosphatidyl-L-serine (1-16:1, 2-16:1) [mitochondrial membrane] + 0.042875 prot_P39006 [cytoplasm] => CO2 [mitochondrial membrane] + phosphatidylethanolamine (1-16:1, 2-16:1) [mitochondrial membrane]
   Genes: PSD1 [YNL169C]

2941. phosphatidyl-L-serine (1-16:1, 2-16:1) transport, ER membrane-mitochondrial membrane (reversible)
   phosphatidyl-L-serine (1-16:1, 2-16:1) [mitochondrial membrane] => phosphatidyl-L-serine (1-16:1, 2-16:1) [endoplasmic reticulum membrane]

2942. phosphatidyl-L-serine (1-16:1, 2-16:1) transport, ER membrane-Golgi membrane
   phosphatidyl-L-serine (1-16:1, 2-16:1) [endoplasmic reticulum membrane] + 0.116308 prot_P40527 [cytoplasm] => phosphatidyl-L-serine (1-16:1, 2-16:1) [Golgi membrane]
   Genes: NEO1 [YIL048W]

2943. PS decarboxylase (1-16:1, 2-16:1), Golgi membrane, EC 4.1.1.65
   phosphatidyl-L-serine (1-16:1, 2-16:1) [Golgi membrane] + 0.0985341 prot_P53037 [cytoplasm] => CO2 [Golgi membrane] + phosphatidylethanolamine (1-16:1, 2-16:1) [Golgi membrane]
   Genes: PSD2 [YGR170W]

2944. phosphatidyl-L-serine (1-16:1, 2-16:1) transport, ER membrane-Golgi membrane (reversible)
   phosphatidyl-L-serine (1-16:1, 2-16:1) [Golgi membrane] + 0.116308 prot_P40527 [cytoplasm] => phosphatidyl-L-serine (1-16:1, 2-16:1) [endoplasmic reticulum membrane]
   Genes: NEO1 [YIL048W]

2945. phosphatidyl-L-serine (1-16:1, 2-16:1) transport, ER membrane-Golgi membrane
   phosphatidyl-L-serine (1-16:1, 2-16:1) [endoplasmic reticulum membrane] + 0.168202 prot_Q12674 [cytoplasm] => phosphatidyl-L-serine (1-16:1, 2-16:1) [Golgi membrane]
   Genes: DNF3 [YMR162C]

2946. phosphatidyl-L-serine (1-16:1, 2-16:1) transport, ER membrane-Golgi membrane (reversible)
   phosphatidyl-L-serine (1-16:1, 2-16:1) [Golgi membrane] + 0.168202 prot_Q12674 [cytoplasm] => phosphatidyl-L-serine (1-16:1, 2-16:1) [endoplasmic reticulum membrane]
   Genes: DNF3 [YMR162C]

2947. phosphatidyl-L-serine (1-16:1, 2-16:1) transport, ER membrane-vacuolar membrane
   phosphatidyl-L-serine (1-16:1, 2-16:1) [endoplasmic reticulum membrane] => phosphatidyl-L-serine (1-16:1, 2-16:1) [vacuolar membrane]

2948. PS decarboxylase (1-16:1, 2-16:1), vacuolar membrane, EC 4.1.1.65
   phosphatidyl-L-serine (1-16:1, 2-16:1) [vacuolar membrane] + 0.0985341 prot_P53037 [cytoplasm] => CO2 [vacuolar membrane] + phosphatidylethanolamine (1-16:1, 2-16:1) [vacuolar membrane]
   Genes: PSD2 [YGR170W]

2949. phosphatidyl-L-serine (1-16:1, 2-16:1) transport, ER membrane-vacuolar membrane (reversible)
   phosphatidyl-L-serine (1-16:1, 2-16:1) [vacuolar membrane] => phosphatidyl-L-serine (1-16:1, 2-16:1) [endoplasmic reticulum membrane]

2950. phosphatidyl-L-serine (1-16:1, 2-16:1) transport, ER membrane-cell envelope
   phosphatidyl-L-serine (1-16:1, 2-16:1) [endoplasmic reticulum membrane] + 0.116308 prot_P40527 [cytoplasm] => phosphatidyl-L-serine (1-16:1, 2-16:1) [cell envelope]
   Genes: NEO1 [YIL048W]

2951. PS phospholipase B (1-16:1, 2-16:1), cell envelope, EC 3.1.1.5
   H2O [cell envelope] + phosphatidyl-L-serine (1-16:1, 2-16:1) [cell envelope] + 0.0197454 prot_Q03674 [cytoplasm] => H+ [cell envelope] + palmitoleate [cell envelope] + 1-acylglycerophosphoserine (16:1) [cell envelope]
   Genes: PLB2 [YMR006C]

2952. PS phospholipase B (1-16:1, 2-16:1), cell envelope, EC 3.1.1.5
   H2O [cell envelope] + phosphatidyl-L-serine (1-16:1, 2-16:1) [cell envelope] + 0.0196465 prot_Q08108 [cytoplasm] => H+ [cell envelope] + palmitoleate [cell envelope] + 1-acylglycerophosphoserine (16:1) [cell envelope]
   Genes: PLB3 [YOL011W]

2953. phosphatidyl-L-serine (1-16:1, 2-16:1) transport, ER membrane-cell envelope (reversible)
   phosphatidyl-L-serine (1-16:1, 2-16:1) [cell envelope] + 0.116308 prot_P40527 [cytoplasm] => phosphatidyl-L-serine (1-16:1, 2-16:1) [endoplasmic reticulum membrane]
   Genes: NEO1 [YIL048W]

2954. phosphatidyl-L-serine (1-16:1, 2-16:1) [endoplasmic reticulum membrane] SLIME rxn
   phosphatidyl-L-serine (1-16:1, 2-16:1) [endoplasmic reticulum membrane] => 0.731948 phosphatidyl-L-serine backbone [endoplasmic reticulum membrane] + 0.508826 C16:1 chain [cytoplasm]

2955. PI synthase (1-16:1, 2-16:1), ER membrane, EC 2.7.8.11
   CDP-diacylglycerol (1-16:1, 2-16:1) [endoplasmic reticulum membrane] + myo-inositol [endoplasmic reticulum membrane] + 15.2108 prot_P06197 [cytoplasm] => 2 H+ [endoplasmic reticulum membrane] + CMP [endoplasmic reticulum membrane] + 1-phosphatidyl-1D-myo-inositol (1-16:1, 2-16:1) [endoplasmic reticulum membrane]
   Genes: PIS1 [YPR113W]

2956. 1-phosphatidyl-1D-myo-inositol (1-16:1, 2-16:1) transport, cytoplasm-ER membrane (reversible)
   1-phosphatidyl-1D-myo-inositol (1-16:1, 2-16:1) [endoplasmic reticulum membrane] => 1-phosphatidyl-1D-myo-inositol (1-16:1, 2-16:1) [cytoplasm]

2957. 1-phosphatidyl-1D-myo-inositol (1-16:1, 2-16:1) transport, cytoplasm-ER membrane
   1-phosphatidyl-1D-myo-inositol (1-16:1, 2-16:1) [cytoplasm] => 1-phosphatidyl-1D-myo-inositol (1-16:1, 2-16:1) [endoplasmic reticulum membrane]

2958. 1-phosphatidyl-1D-myo-inositol (1-16:1, 2-16:1) transport, ER membrane-Golgi membrane
   1-phosphatidyl-1D-myo-inositol (1-16:1, 2-16:1) [endoplasmic reticulum membrane] => 1-phosphatidyl-1D-myo-inositol (1-16:1, 2-16:1) [Golgi membrane]

2959. phosphatidylinositol 4-kinase (1-16:1, 2-16:1), Golgi membrane, EC 2.7.1.67
   H+ [Golgi membrane] + ATP [Golgi membrane] + 1-phosphatidyl-1D-myo-inositol (1-16:1, 2-16:1) [Golgi membrane] + 2.20728 prot_Q06389 [cytoplasm] + 12.026 prot_P39104 [cytoplasm] => ADP [Golgi membrane] + 1-phosphatidyl-1D-myo-inositol 4-phosphate (1-16:1, 2-16:1) [Golgi membrane]
   Genes: FRQ1 [YDR373W] and PIK1 [YNL267W]

2960. PI 4-P phosphatase (1-16:1, 2-16:1), Golgi membrane, EC 3.1.3.-
   H2O [Golgi membrane] + 1-phosphatidyl-1D-myo-inositol 4-phosphate (1-16:1, 2-16:1) [Golgi membrane] + 0.0237178 prot_P32368 [cytoplasm] => phosphate [Golgi membrane] + 2 H+ [Golgi membrane] + 1-phosphatidyl-1D-myo-inositol (1-16:1, 2-16:1) [Golgi membrane]
   Genes: SAC1 [YKL212W]

2961. IPC synthase (PI (1-16:1, 2-16:1) ceramide-4 (C24)), EC 2.-.-.-
   ceramide-4 (C24) [Golgi] + 1-phosphatidyl-1D-myo-inositol (1-16:1, 2-16:1) [Golgi membrane] + 12.0542 prot_Q06346 [cytoplasm] + 21.3768 prot_P36107 [cytoplasm] => inositol-P-ceramide D (C24) [Golgi] + diglyceride (1-16:1, 2-16:1) [Golgi membrane]
   Genes: KEI1 [YDR367W] and AUR1 [YKL004W]

2962. IPC synthase (PI (1-16:1, 2-16:1) ceramide-4 (C26)), EC 2.-.-.-
   ceramide-4 (C26) [Golgi] + 1-phosphatidyl-1D-myo-inositol (1-16:1, 2-16:1) [Golgi membrane] + 12.5209 prot_Q06346 [cytoplasm] + 22.2044 prot_P36107 [cytoplasm] => inositol-P-ceramide D (C26) [Golgi] + diglyceride (1-16:1, 2-16:1) [Golgi membrane]
   Genes: KEI1 [YDR367W] and AUR1 [YKL004W]

2963. 1-phosphatidyl-1D-myo-inositol (1-16:1, 2-16:1) transport, ER membrane-Golgi membrane (reversible)
   1-phosphatidyl-1D-myo-inositol (1-16:1, 2-16:1) [Golgi membrane] => 1-phosphatidyl-1D-myo-inositol (1-16:1, 2-16:1) [endoplasmic reticulum membrane]

2964. 1-phosphatidyl-1D-myo-inositol (1-16:1, 2-16:1) transport, ER membrane-vacuolar membrane
   1-phosphatidyl-1D-myo-inositol (1-16:1, 2-16:1) [endoplasmic reticulum membrane] => 1-phosphatidyl-1D-myo-inositol (1-16:1, 2-16:1) [vacuolar membrane]

2965. phosphatidylinositol 4-kinase (1-16:1, 2-16:1), vacuolar membrane, EC 2.7.1.67
   H+ [vacuolar membrane] + ATP [vacuolar membrane] + 1-phosphatidyl-1D-myo-inositol (1-16:1, 2-16:1) [vacuolar membrane] + 7.04142 prot_P42951 [cytoplasm] => ADP [vacuolar membrane] + 1-phosphatidyl-1D-myo-inositol 4-phosphate (1-16:1, 2-16:1) [vacuolar membrane]
   Genes: LSB6 [YJL100W]

2966. phosphatidylinositol 3-kinase (1-16:1, 2-16:1), vacuolar membrane, EC 2.7.1.137, 2.7.11.1
   H+ [vacuolar membrane] + ATP [vacuolar membrane] + 1-phosphatidyl-1D-myo-inositol (1-16:1, 2-16:1) [vacuolar membrane] + 288840 prot_P22219 [cytoplasm] + 175210 prot_P22543 [cytoplasm] => ADP [vacuolar membrane] + 1-phosphatidyl-1D-myo-inositol 3-phosphate (1-16:1, 2-16:1) [vacuolar membrane]
   Genes: VPS15 [YBR097W] and VPS34 [YLR240W]

2967. PI 3-P 5-kinase (1-16:1, 2-16:1), vacuolar membrane, EC 2.7.1.150
   H+ [vacuolar membrane] + ATP [vacuolar membrane] + 1-phosphatidyl-1D-myo-inositol 3-phosphate (1-16:1, 2-16:1) [vacuolar membrane] + 0.308214 prot_P34756 [cytoplasm] => ADP [vacuolar membrane] + 1-phosphatidyl-1D-myo-inositol 3,5-bisphosphate (1-16:1, 2-16:1) [vacuolar membrane]
   Genes: FAB1 [YFR019W]

2968. 1-phosphatidyl-1D-myo-inositol 3,5-bisphosphate (1-16:1, 2-16:1) transport, vacuolar membrane-cytoplasm
   1-phosphatidyl-1D-myo-inositol 3,5-bisphosphate (1-16:1, 2-16:1) [vacuolar membrane] => 1-phosphatidyl-1D-myo-inositol 3,5-bisphosphate (1-16:1, 2-16:1) [cytoplasm]

2969. 1-phosphatidyl-1D-myo-inositol 3,5-bisphosphate (1-16:1, 2-16:1) transport, vacuolar membrane-cytoplasm (reversible)
   1-phosphatidyl-1D-myo-inositol 3,5-bisphosphate (1-16:1, 2-16:1) [cytoplasm] => 1-phosphatidyl-1D-myo-inositol 3,5-bisphosphate (1-16:1, 2-16:1) [vacuolar membrane]

2970. 1-phosphatidyl-1D-myo-inositol 3,5-bisphosphate (1-16:1, 2-16:1) transport, vacuolar membrane-cell envelope
   1-phosphatidyl-1D-myo-inositol 3,5-bisphosphate (1-16:1, 2-16:1) [vacuolar membrane] => 1-phosphatidyl-1D-myo-inositol 3,5-bisphosphate (1-16:1, 2-16:1) [cell envelope]

2971. PI 3,5-P2 phosphatase (1-16:1, 2-16:1), cell envelope, EC 3.1.3.-, 3.1.3.36
   H2O [cell envelope] + 1-phosphatidyl-1D-myo-inositol 3,5-bisphosphate (1-16:1, 2-16:1) [cell envelope] + 3.36694 prot_P50942 [cytoplasm] => 2 H+ [cell envelope] + phosphate [cell envelope] + 1-phosphatidyl-1D-myo-inositol 3-phosphate (1-16:1, 2-16:1) [cell envelope]
   Genes: INP52 [YNL106C]

2972. PI 3-P phosphatase (1-16:1, 2-16:1), cell envelope, EC 3.1.3.-, 3.1.3.36
   H2O [cell envelope] + 1-phosphatidyl-1D-myo-inositol 3-phosphate (1-16:1, 2-16:1) [cell envelope] + 3.36694 prot_P50942 [cytoplasm] => 2 H+ [cell envelope] + 1-phosphatidyl-1D-myo-inositol (1-16:1, 2-16:1) [cell envelope] + phosphate [cell envelope]
   Genes: INP52 [YNL106C]

2973. phosphatidylinositol 4-kinase (1-16:1, 2-16:1), cell envelope, EC 2.7.1.67
   H+ [cell envelope] + ATP [cell envelope] + 1-phosphatidyl-1D-myo-inositol (1-16:1, 2-16:1) [cell envelope] + 7.04142 prot_P42951 [cytoplasm] => ADP [cell envelope] + 1-phosphatidyl-1D-myo-inositol 4-phosphate (1-16:1, 2-16:1) [cell envelope]
   Genes: LSB6 [YJL100W]

2974. PI 4-P 5-kinase (1-16:1, 2-16:1), cell envelope, EC 2.7.1.68
   H+ [cell envelope] + ATP [cell envelope] + 1-phosphatidyl-1D-myo-inositol 4-phosphate (1-16:1, 2-16:1) [cell envelope] + 13.8672 prot_P38994 [cytoplasm] => ADP [cell envelope] + 1-phosphatidyl-1D-myo-inositol 4,5-bisphosphate (1-16:1, 2-16:1) [cell envelope]
   Genes: MSS4 [YDR208W]

2975. PI 4,5-P2 phosphatase (1-16:1, 2-16:1), cell envelope, EC 3.1.3.-, 3.1.3.36
   1-phosphatidyl-1D-myo-inositol 4,5-bisphosphate (1-16:1, 2-16:1) [cell envelope] + H2O [cell envelope] + 2.73813 prot_P40559 [cytoplasm] => 2 H+ [cell envelope] + 1-phosphatidyl-1D-myo-inositol 4-phosphate (1-16:1, 2-16:1) [cell envelope] + phosphate [cell envelope]
   Genes: INP51 [YIL002C]

2976. PI 4-P phosphatase (1-16:1, 2-16:1), cell envelope, EC 3.1.3.-, 3.1.3.36
   1-phosphatidyl-1D-myo-inositol 4-phosphate (1-16:1, 2-16:1) [cell envelope] + H2O [cell envelope] + 3.36694 prot_P50942 [cytoplasm] => 2 H+ [cell envelope] + 1-phosphatidyl-1D-myo-inositol (1-16:1, 2-16:1) [cell envelope] + phosphate [cell envelope]
   Genes: INP52 [YNL106C]

2977. phosphatidylinositol 4-kinase (1-16:1, 2-16:1), cell envelope, EC 2.7.1.67
   H+ [cell envelope] + ATP [cell envelope] + 1-phosphatidyl-1D-myo-inositol (1-16:1, 2-16:1) [cell envelope] + 21.521 prot_P37297 [cytoplasm] => ADP [cell envelope] + 1-phosphatidyl-1D-myo-inositol 4-phosphate (1-16:1, 2-16:1) [cell envelope]
   Genes: STT4 [YLR305C]

2978. PI 4-P phosphatase (1-16:1, 2-16:1), cell envelope, EC 3.1.3.-, 3.1.3.36
   1-phosphatidyl-1D-myo-inositol 4-phosphate (1-16:1, 2-16:1) [cell envelope] + H2O [cell envelope] + 3.14588 prot_Q12271 [cytoplasm] => 2 H+ [cell envelope] + 1-phosphatidyl-1D-myo-inositol (1-16:1, 2-16:1) [cell envelope] + phosphate [cell envelope]
   Genes: INP53 [YOR109W]

2979. PI phospholipase B (1-16:1, 2-16:1), cell envelope, EC 3.1.1.5
   1-phosphatidyl-1D-myo-inositol (1-16:1, 2-16:1) [cell envelope] + H2O [cell envelope] + 0.0196465 prot_Q08108 [cytoplasm] => H+ [cell envelope] + palmitoleate [cell envelope] + 1-acylglycerophosphoinositol (16:1) [cell envelope]
   Genes: PLB3 [YOL011W]

2980. 1-phosphatidyl-1D-myo-inositol (1-16:1, 2-16:1) transport, ER membrane-cell envelope (reversible)
   1-phosphatidyl-1D-myo-inositol (1-16:1, 2-16:1) [cell envelope] => 1-phosphatidyl-1D-myo-inositol (1-16:1, 2-16:1) [endoplasmic reticulum membrane]

2981. 1-phosphatidyl-1D-myo-inositol (1-16:1, 2-16:1) transport, ER membrane-cell envelope
   1-phosphatidyl-1D-myo-inositol (1-16:1, 2-16:1) [endoplasmic reticulum membrane] => 1-phosphatidyl-1D-myo-inositol (1-16:1, 2-16:1) [cell envelope]

2982. 1-phosphatidyl-1D-myo-inositol (1-16:1, 2-16:1) transport, ER membrane-nucleus
   1-phosphatidyl-1D-myo-inositol (1-16:1, 2-16:1) [endoplasmic reticulum membrane] => 1-phosphatidyl-1D-myo-inositol (1-16:1, 2-16:1) [nucleus]

2983. phosphatidylinositol 4-kinase (1-16:1, 2-16:1), nucleus, EC 2.7.1.67
   ATP [nucleus] + H+ [nucleus] + 1-phosphatidyl-1D-myo-inositol (1-16:1, 2-16:1) [nucleus] + 12.026 prot_P39104 [cytoplasm] => ADP [nucleus] + 1-phosphatidyl-1D-myo-inositol 4-phosphate (1-16:1, 2-16:1) [nucleus]
   Genes: PIK1 [YNL267W]

2984. PI 4-P 5-kinase (1-16:1, 2-16:1), nucleus, EC 2.7.1.68
   ATP [nucleus] + H+ [nucleus] + 1-phosphatidyl-1D-myo-inositol 4-phosphate (1-16:1, 2-16:1) [nucleus] + 13.8672 prot_P38994 [cytoplasm] => ADP [nucleus] + 1-phosphatidyl-1D-myo-inositol 4,5-bisphosphate (1-16:1, 2-16:1) [nucleus]
   Genes: MSS4 [YDR208W]

2985. PI 4,5-P2 phospholipase C (1-16:1, 2-16:1), nucleus, EC 3.1.4.11
   H2O [nucleus] + 1-phosphatidyl-1D-myo-inositol 4,5-bisphosphate (1-16:1, 2-16:1) [nucleus] + 0.0321987 prot_P32383 [cytoplasm] => 1D-myo-inositol 1,4,5-trisphosphate [nucleus] + 6 H+ [nucleus] + diglyceride (1-16:1, 2-16:1) [nucleus]
   Genes: PLC1 [YPL268W]

2986. 1-phosphatidyl-1D-myo-inositol 4,5-bisphosphate (1-16:1, 2-16:1) transport, nucleus-cytoplasm
   1-phosphatidyl-1D-myo-inositol 4,5-bisphosphate (1-16:1, 2-16:1) [nucleus] => 1-phosphatidyl-1D-myo-inositol 4,5-bisphosphate (1-16:1, 2-16:1) [cytoplasm]

2987. 1-phosphatidyl-1D-myo-inositol 4,5-bisphosphate (1-16:1, 2-16:1) transport, cell envelope-cytoplasm (reversible)
   1-phosphatidyl-1D-myo-inositol 4,5-bisphosphate (1-16:1, 2-16:1) [cytoplasm] => 1-phosphatidyl-1D-myo-inositol 4,5-bisphosphate (1-16:1, 2-16:1) [cell envelope]

2988. PI 4,5-P2 phosphatase (1-16:1, 2-16:1), cell envelope, EC 3.1.3.-, 3.1.3.36
   1-phosphatidyl-1D-myo-inositol 4,5-bisphosphate (1-16:1, 2-16:1) [cell envelope] + H2O [cell envelope] + 3.36694 prot_P50942 [cytoplasm] => 2 H+ [cell envelope] + 1-phosphatidyl-1D-myo-inositol 4-phosphate (1-16:1, 2-16:1) [cell envelope] + phosphate [cell envelope]
   Genes: INP52 [YNL106C]

2989. 1-phosphatidyl-1D-myo-inositol 4-phosphate (1-16:1, 2-16:1) transport, cell envelope-cytoplasm
   1-phosphatidyl-1D-myo-inositol 4-phosphate (1-16:1, 2-16:1) [cell envelope] => 1-phosphatidyl-1D-myo-inositol 4-phosphate (1-16:1, 2-16:1) [cytoplasm]

2990. 1-phosphatidyl-1D-myo-inositol 4-phosphate (1-16:1, 2-16:1) transport, cell envelope-cytoplasm (reversible)
   1-phosphatidyl-1D-myo-inositol 4-phosphate (1-16:1, 2-16:1) [cytoplasm] => 1-phosphatidyl-1D-myo-inositol 4-phosphate (1-16:1, 2-16:1) [cell envelope]

2991. 1-phosphatidyl-1D-myo-inositol 4-phosphate (1-16:1, 2-16:1) transport, cell envelope-ER membrane
   1-phosphatidyl-1D-myo-inositol 4-phosphate (1-16:1, 2-16:1) [cell envelope] => 1-phosphatidyl-1D-myo-inositol 4-phosphate (1-16:1, 2-16:1) [endoplasmic reticulum membrane]

2992. PI 4-P phosphatase (1-16:1, 2-16:1), ER membrane, EC 3.1.3.-
   H2O [endoplasmic reticulum membrane] + 1-phosphatidyl-1D-myo-inositol 4-phosphate (1-16:1, 2-16:1) [endoplasmic reticulum membrane] + 0.0237178 prot_P32368 [cytoplasm] => 2 H+ [endoplasmic reticulum membrane] + phosphate [endoplasmic reticulum membrane] + 1-phosphatidyl-1D-myo-inositol (1-16:1, 2-16:1) [endoplasmic reticulum membrane]
   Genes: SAC1 [YKL212W]

2993. 1-phosphatidyl-1D-myo-inositol 4-phosphate (1-16:1, 2-16:1) transport, cell envelope-ER membrane (reversible)
   1-phosphatidyl-1D-myo-inositol 4-phosphate (1-16:1, 2-16:1) [endoplasmic reticulum membrane] => 1-phosphatidyl-1D-myo-inositol 4-phosphate (1-16:1, 2-16:1) [cell envelope]

2994. PI 4,5-P2 phosphatase (1-16:1, 2-16:1), cell envelope, EC 3.1.3.-, 3.1.3.36
   1-phosphatidyl-1D-myo-inositol 4,5-bisphosphate (1-16:1, 2-16:1) [cell envelope] + H2O [cell envelope] + 3.14588 prot_Q12271 [cytoplasm] => 2 H+ [cell envelope] + 1-phosphatidyl-1D-myo-inositol 4-phosphate (1-16:1, 2-16:1) [cell envelope] + phosphate [cell envelope]
   Genes: INP53 [YOR109W]

2995. 1-phosphatidyl-1D-myo-inositol 4,5-bisphosphate (1-16:1, 2-16:1) transport, cell envelope-cytoplasm
   1-phosphatidyl-1D-myo-inositol 4,5-bisphosphate (1-16:1, 2-16:1) [cell envelope] => 1-phosphatidyl-1D-myo-inositol 4,5-bisphosphate (1-16:1, 2-16:1) [cytoplasm]

2996. 1-phosphatidyl-1D-myo-inositol 4,5-bisphosphate (1-16:1, 2-16:1) transport, nucleus-cytoplasm (reversible)
   1-phosphatidyl-1D-myo-inositol 4,5-bisphosphate (1-16:1, 2-16:1) [cytoplasm] => 1-phosphatidyl-1D-myo-inositol 4,5-bisphosphate (1-16:1, 2-16:1) [nucleus]

2997. 1-phosphatidyl-1D-myo-inositol 4,5-bisphosphate (1-16:1, 2-16:1) transport, cell envelope-ER membrane
   1-phosphatidyl-1D-myo-inositol 4,5-bisphosphate (1-16:1, 2-16:1) [cell envelope] => 1-phosphatidyl-1D-myo-inositol 4,5-bisphosphate (1-16:1, 2-16:1) [endoplasmic reticulum membrane]

2998. PI 4,5-P2 phosphatase (1-16:1, 2-16:1), ER membrane, EC 3.1.3.36
   H2O [endoplasmic reticulum membrane] + 1-phosphatidyl-1D-myo-inositol 4,5-bisphosphate (1-16:1, 2-16:1) [endoplasmic reticulum membrane] + 1.10604 prot_Q08227 [cytoplasm] => 2 H+ [endoplasmic reticulum membrane] + phosphate [endoplasmic reticulum membrane] + 1-phosphatidyl-1D-myo-inositol 4-phosphate (1-16:1, 2-16:1) [endoplasmic reticulum membrane]
   Genes: INP54 [YOL065C]

2999. 1-phosphatidyl-1D-myo-inositol 4,5-bisphosphate (1-16:1, 2-16:1) transport, cell envelope-ER membrane (reversible)
   1-phosphatidyl-1D-myo-inositol 4,5-bisphosphate (1-16:1, 2-16:1) [endoplasmic reticulum membrane] => 1-phosphatidyl-1D-myo-inositol 4,5-bisphosphate (1-16:1, 2-16:1) [cell envelope]

3000. 1-phosphatidyl-1D-myo-inositol (1-16:1, 2-16:1) transport, ER membrane-nucleus (reversible)
   1-phosphatidyl-1D-myo-inositol (1-16:1, 2-16:1) [nucleus] => 1-phosphatidyl-1D-myo-inositol (1-16:1, 2-16:1) [endoplasmic reticulum membrane]

3001. PI 3-P phosphatase (1-16:1, 2-16:1), cell envelope, EC 3.1.3.-, 3.1.3.36
   H2O [cell envelope] + 1-phosphatidyl-1D-myo-inositol 3-phosphate (1-16:1, 2-16:1) [cell envelope] + 3.14588 prot_Q12271 [cytoplasm] => 2 H+ [cell envelope] + 1-phosphatidyl-1D-myo-inositol (1-16:1, 2-16:1) [cell envelope] + phosphate [cell envelope]
   Genes: INP53 [YOR109W]

3002. PI 3,5-P2 phosphatase (1-16:1, 2-16:1), cell envelope, EC 3.1.3.-, 3.1.3.36
   H2O [cell envelope] + 1-phosphatidyl-1D-myo-inositol 3,5-bisphosphate (1-16:1, 2-16:1) [cell envelope] + 3.14588 prot_Q12271 [cytoplasm] => 2 H+ [cell envelope] + phosphate [cell envelope] + 1-phosphatidyl-1D-myo-inositol 3-phosphate (1-16:1, 2-16:1) [cell envelope]
   Genes: INP53 [YOR109W]

3003. 1-phosphatidyl-1D-myo-inositol 3,5-bisphosphate (1-16:1, 2-16:1) transport, vacuolar membrane-cell envelope (reversible)
   1-phosphatidyl-1D-myo-inositol 3,5-bisphosphate (1-16:1, 2-16:1) [cell envelope] => 1-phosphatidyl-1D-myo-inositol 3,5-bisphosphate (1-16:1, 2-16:1) [vacuolar membrane]

3004. 1-phosphatidyl-1D-myo-inositol 3-phosphate (1-16:1, 2-16:1) transport, vacuolar membrane-ER membrane
   1-phosphatidyl-1D-myo-inositol 3-phosphate (1-16:1, 2-16:1) [vacuolar membrane] => 1-phosphatidyl-1D-myo-inositol 3-phosphate (1-16:1, 2-16:1) [endoplasmic reticulum membrane]

3005. PI 3-P phosphatase (1-16:1, 2-16:1), ER membrane, EC 3.1.3.-
   H2O [endoplasmic reticulum membrane] + 1-phosphatidyl-1D-myo-inositol 3-phosphate (1-16:1, 2-16:1) [endoplasmic reticulum membrane] + 0.0237178 prot_P32368 [cytoplasm] => 2 H+ [endoplasmic reticulum membrane] + phosphate [endoplasmic reticulum membrane] + 1-phosphatidyl-1D-myo-inositol (1-16:1, 2-16:1) [endoplasmic reticulum membrane]
   Genes: SAC1 [YKL212W]

3006. 1-phosphatidyl-1D-myo-inositol 3-phosphate (1-16:1, 2-16:1) transport, vacuolar membrane-ER membrane (reversible)
   1-phosphatidyl-1D-myo-inositol 3-phosphate (1-16:1, 2-16:1) [endoplasmic reticulum membrane] => 1-phosphatidyl-1D-myo-inositol 3-phosphate (1-16:1, 2-16:1) [vacuolar membrane]